Metabolic pathways - Methylocystis iwaonis (part 8 of 8)
KEGG pathway miwa01100
Organism: Methylocystis iwaonis (Prokaryotes > Bacteria > Alphaproteobacteria > Methylocystis)
The steps and any description are KEGG's general ones. This genome's genes are matched to them by orthology.

Other genes on the map:
* SS37A_38030: hypothetical protein [K16256]
* SS37A_38040: hypothetical protein [K16257]
* SS37A_38050: hypothetical protein [K16258]
* SS37A_38060: hypothetical protein [K16259]
* SS37A_38070: hypothetical protein [K16260]
* SS37A_30500: ceramide glucosyltransferase [K29114; EC 2.4.1.-]

Modules complete in this genome:
* Valine/isoleucine biosynthesis, pyruvate => valine / 2-oxobutanoate => isoleucine (M00019)
* Cysteine biosynthesis, serine => cysteine (M00021)
* Shikimate pathway, phosphoenolpyruvate + erythrose-4P => chorismate (M00022)
* Tryptophan biosynthesis, chorismate => tryptophan (M00023)
* Histidine biosynthesis, PRPP => histidine (M00026)
* Ornithine biosynthesis, glutamate => ornithine (M00028)
* Formaldehyde assimilation, serine pathway (M00346)
* De novo purine biosynthesis, PRPP + glutamine => IMP (M00048)
* Adenine ribonucleotide biosynthesis, IMP => ADP,ATP (M00049)
* Guanine ribonucleotide biosynthesis, IMP => GDP,GTP (M00050)
* Pyrimidine ribonucleotide biosynthesis, UMP => UDP/UTP,CDP/CTP (M00052)
* Cytochrome c oxidase, cbb3-type (M00156)
* Polyamine biosynthesis, arginine => ornithine => putrescine (M00134)
* Leucine degradation, leucine => acetoacetate + acetyl-CoA (M00036)
* beta-Oxidation, acyl-CoA synthesis (M00086)
* C1-unit interconversion, prokaryotes (M00140)
* NADH:quinone oxidoreductase, prokaryotes (M00144)
* Succinate dehydrogenase, prokaryotes (M00149)
* Citrate cycle, first carbon oxidation, oxaloacetate => 2-oxoglutarate (M00010)
* Citrate cycle, second carbon oxidation, 2-oxoglutarate => oxaloacetate (M00011)
* Glycolysis, core module involving three-carbon compounds (M00002)
* Gluconeogenesis, oxaloacetate => fructose-6P (M00003)
* PRPP biosynthesis, ribose-5P => PRPP (M00005)
* NAD biosynthesis, aspartate => quinolinate => NAD (M00115)
* Glutathione biosynthesis, glutamate => glutathione (M00118)
* Citrate cycle (TCA cycle, Krebs cycle) (M00009)
* Proline biosynthesis, glutamate => proline (M00015)
* Lysine biosynthesis, succinyl-DAP pathway, aspartate => lysine (M00016)
* Threonine biosynthesis, aspartate => homoserine => threonine (M00018)
* Coenzyme A biosynthesis, pantothenate => CoA (M00120)
* Biotin biosynthesis, pimeloyl-ACP/CoA => biotin (M00123)
* Propanoyl-CoA metabolism, propanoyl-CoA => succinyl-CoA (M00741)
* Cytochrome bc1 complex respiratory unit (M00151)
* Cytochrome c oxidase, prokaryotes (M00155)
* Glycine cleavage system (M00621)
* Assimilatory nitrate reduction, nitrate => ammonia (M00531)
* UDP-Gal biosynthesis, Gal => UDP-Gal (M00554)
* F-type ATPase, prokaryotes and chloroplasts (M00157)
* Phosphate acetyltransferase-acetate kinase pathway, acetyl-CoA => acetate (M00579)
* Leucine biosynthesis, 2-oxoisovalerate => 2-oxoisocaproate (M00432)
* Methane oxidation, methanotroph, methane => formaldehyde (M00174)
* Fatty acid biosynthesis, initiation (M00082)
* Fatty acid biosynthesis, elongation (M00083)
* CAM (Crassulacean acid metabolism), dark (M00168)
* Pyruvate oxidation, pyruvate => acetyl-CoA (M00307)
* Phosphatidylcholine (PC) biosynthesis, PE => PC (M00091)
* Phosphatidylethanolamine (PE) biosynthesis, PA => PS => PE (M00093)
* CAM (Crassulacean acid metabolism), light (M00169)
* Nitrogen fixation, nitrogen => ammonia (M00175)
* Arginine biosynthesis, ornithine => arginine (M00844)
* dTDP-L-Rha biosynthesis, Glc-1P => dTDP-L-Rha (M00793)
* Prodigiosin biosynthesis, L-proline => prodigiosin (M00837)
* Glycogen biosynthesis, glucose-1P => glycogen/starch (M00854)
* Lipoic acid biosynthesis, plants and bacteria, octanoyl-ACP => dihydrolipoyl-E2/H (M00881)
* Molybdenum cofactor biosynthesis, GTP => molybdenum cofactor (M00880)
* Proline degradation, proline => glutamate (M00970)
* UDP-GlcNAc biosynthesis, prokaryotes, Fru-6P => UDP-GlcNAc (M00909)
* UDP-MurNAc biosynthesis, Fru-6P => UDP-MurNAc (M00995)
* GDP-L-Fuc biosynthesis, GDP-Man => GDP-L-Fuc (M01016)
* PreQ1 biosynthesis, GTP => 7-Aminomethyl-7-deazaguanine (M00988)
* UDP-GlcA/GalA biosynthesis, UDP-Glc => UDP-GlcA => UDP-GalA (M00999)
* Ornithine-ammonia cycle (M00978)
* UDP-Galf biosynthesis, UDP-Glc => UDP-Galf (M01004)
* GDP-Man biosynthesis, Fru-6P => GDP-Man (M01000)
* GDP-D-Rha biosynthesis, GDP-Man => GDP-D-Rha (M01018)

Related pathways:
* Glycolysis / Gluconeogenesis; Citrate cycle (TCA cycle); Pentose phosphate pathway; Pentose and glucuronate interconversions; Fructose and mannose metabolism; Galactose metabolism; Ascorbate and aldarate metabolism; Fatty acid biosynthesis; Fatty acid degradation; Ubiquinone and other terpenoid-quinone biosynthesis; Oxidative phosphorylation; Arginine biosynthesis; Purine metabolism; Pyrimidine metabolism; Alanine, aspartate and glutamate metabolism; Glycine, serine and threonine metabolism; Monobactam biosynthesis; Cysteine and methionine metabolism; Valine, leucine and isoleucine degradation; Valine, leucine and isoleucine biosynthesis; Lysine biosynthesis; Lysine degradation; Arginine and proline metabolism; Carbapenem biosynthesis; Prodigiosin biosynthesis; Histidine metabolism; Tyrosine metabolism; Phenylalanine metabolism; Chlorocyclohexane and chlorobenzene degradation; Benzoate degradation; Fluorobenzoate degradation; Tryptophan metabolism; Phenylalanine, tyrosine and tryptophan biosynthesis; Novobiocin biosynthesis; Phenazine biosynthesis; beta-Alanine metabolism; Taurine and hypotaurine metabolism; Selenocompound metabolism; Cyanoamino acid metabolism; D-Amino acid metabolism; Glutathione metabolism; Starch and sucrose metabolism; Amino sugar and nucleotide sugar metabolism; Streptomycin biosynthesis; Polyketide sugar unit biosynthesis; Acarbose and validamycin biosynthesis; Lipopolysaccharide biosynthesis; O-Antigen nucleotide sugar biosynthesis; Exopolysaccharide biosynthesis; Peptidoglycan biosynthesis; Teichoic acid biosynthesis; Glycerolipid metabolism; Inositol phosphate metabolism; Glycerophospholipid metabolism; Sphingolipid metabolism; Pyruvate metabolism; Toluene degradation; Chloroalkane and chloroalkene degradation; Naphthalene degradation; Aminobenzoate degradation; Glyoxylate and dicarboxylate metabolism; Propanoate metabolism; Styrene degradation; Butanoate metabolism; C5-Branched dibasic acid metabolism; One carbon pool by folate; Methane metabolism; Carbon fixation in photosynthetic organisms; Thiamine metabolism; Riboflavin metabolism; Vitamin B6 metabolism; Nicotinate and nicotinamide metabolism; Pantothenate and CoA biosynthesis; Biotin metabolism; Lipoic acid metabolism; Folate biosynthesis; Porphyrin metabolism; Terpenoid backbone biosynthesis; Limonene degradation; Carotenoid biosynthesis; Pinene, camphor and geraniol degradation; Sesquiterpenoid and triterpenoid biosynthesis; Nitrogen metabolism; Sulfur metabolism; Caprolactam degradation; Biosynthesis of various other secondary metabolites; Biosynthesis of various antibiotics; Biosynthesis of various plant secondary metabolites; Biosynthesis of unsaturated fatty acids
